Organism: Saccharomyces cerevisiae
Category: Metabolite Pathway / Metabolic

## Description
The biosynthesis of cardiolipin (CL) begins in the endoplasmic reticulum. Glycerone phosphate interacts with an NADPH resulting in the release of NADP and glycerol 3-phosphate. Glycerol 3-phosphate reacts with glycerol-3-phosphate O-acyltransferase resulting in the release of 1-acyl-sn-glycerol 3-phosphate (lysophosphatidic acid or LysoPA). The resulting compound reacts with an acyl-CoA via lysophosphatidate acyltransferase, resulting in the release of a phosphatidic acid (PA or 1,2-diacyl-sn-glycerol 3-phosphate). Phosphatidic acid is transported to the mitochondrial outer membrane. Once in, it gets transported into the mitochondrial inner membrane. The phosphatidic acid reacts with cytidine triphosphate through a phosphatidate cytidyltransferase resulting in the release of a CDP-diacylglycerol (CDP-DG). The resulting compound reacts with a glycerol 3-phosphate through a CDP-diacylglycerol-glycerol-3-phosphate 3-phosphatidyltransferase resulting in the release of cytidine monophosphate and phosphatidylglycerophosphate (PGP). PGP reacts with phosphatidylglycerophosphatase GEP4 resulting in the release of phosphatidylglycerol (PG). PG reacts with a CDP-DG through a cardiolipin synthase resulting in the release of CL and cytidine monophosphate. Cardiolipin remodelling begins with the removal of an acyl chain to form 1-monolysocardiolipin (1-MLCL) via the lipase Cld1p. This is followed by the enzyme Taz1p transferring an acyl chain from a phospholipid (e.g. phosphatidylcholine) to reform cardiolipin.

## Steps
1. Hydrogen Ion + Glycerone phosphate + NADPH => NADP + Glycerol 3-phosphate
2. (2E)-Hexadecenoyl-CoA + Glycerol 3-phosphate => Coenzyme A + 1-palmitoylglycerol 3-phosphate; catalyst: Glycerol-3-phosphate O-acyltransferase (GPT2, SCT1)
3. Palmityl-CoA + 1-palmitoylglycerol 3-phosphate => Coenzyme A + PA(14:0/14:0); catalyst: oleoyl-CoA: lysophosphatidate acyltransferase (LOA1, ALE1, TGL4, SLC1, TGL5)
4. Transport: PA(14:0/14:0) [Mitochondrial Outer Membrane] => PA(14:0/14:0) [Inner Membrane]; transporter: Ups1/Mdm35p heterodimer (UPS1, MDM35)
5. Transport: PA(14:0/14:0) [Endoplasmic Reticulum] => PA(14:0/14:0) [Mitochondrial Outer Membrane]; transporter: ERMES COMPLEX (MMM1, MDM12, MDM10, MDM34)
6. PA(14:0/14:0) + Cytidine triphosphate + Hydrogen Ion => CDP-DG(14:0/14:0) + Pyrophosphate; catalyst: Phosphatidate cytidylyltransferase (CDS1, TAM41); EC 2.7.7.41
7. CDP-DG(14:0/14:0) + Glycerol 3-phosphate => Cytidine monophosphate + Hydrogen Ion + PGP(14:0/14:0); catalyst: CDP-diacylglycerol--glycerol-3-phosphate 3-phosphatidyltransferase (PGS1); EC 2.7.8.5
8. Water + PGP(14:0/14:0) => PG(14:0/14:0) + Phosphate; catalyst: Phosphatidylglycerophosphatase GEP4, mitochondrial (GEP4); EC 3.1.3.27
9. PG(14:0/14:0) + CDP-DG(14:1(11Z)/20:1(11Z)) => Cytidine monophosphate + CL(14:0/14:0/14:1(11Z)/20:1(11Z)) + Hydrogen Ion; catalyst: Cardiolipin synthase (CMP-forming) (CRD1); EC 2.7.8.41
10. CL(14:0/14:0/14:1(11Z)/20:1(11Z)) => CL(14:0/14:0/14:1(11Z)/20:1(11Z)) (the change is not specified)
11. CL(14:0/14:0/14:1(11Z)/20:1(11Z)) => 1-MLCL(0:0/16:0/16:0/16:0); catalyst: lipase Cldp1 (CENPK1137D_3078)
12. 1-MLCL(0:0/16:0/16:0/16:0) => 2-MLCL(16:0/16:0/16:0/0:0)
13. 2-MLCL(16:0/16:0/16:0/0:0) => 2-MLCL(16:0/16:0/16:0/0:0) (the change is not specified)
14. 2-MLCL(16:0/16:0/16:0/0:0) => CL(14:0/14:0/14:1(11Z)/20:1(11Z)); catalyst: transacylase Taz1p (CENPK1137D_1833)

## Proteins
Glycerol-3-phosphate O-acyltransferase 2 (GPT2, P36148); Glycerol-3-phosphate O-acyltransferase 1 (SCT1, P32784); acyl-CoA:lyso-phospholipid acyltransferase (ALE1, Q08548); Probable 1-acyl-sn-glycerol-3-phosphate acyltransferase (SLC1, P33333); Lipase 4 (TGL4, P36165); Lysophosphatidic acid:oleoyl-CoA acyltransferase 1 (LOA1, Q06508); Lipase 5 (TGL5, Q12043); CDP-diacylglycerol--glycerol-3-phosphate 3-phosphatidyltransferase (PGS1, P25578); Phosphatidate cytidylyltransferase, mitochondrial (TAM41, P53230); Phosphatidylglycerophosphatase GEP4, mitochondrial (GEP4, P38812); Protein UPS1, mitochondrial (UPS1, Q05776); Mitochondrial distribution and morphology protein 34 (MDM34, P53083); Phosphatidate cytidylyltransferase (CDS1, P38221); Mitochondrial distribution and morphology protein 35 (MDM35, O60200); Maintenance of mitochondrial morphology protein 1 (MMM1, P41800); Mitochondrial distribution and morphology protein 10 (MDM10, P18409); Mitochondrial distribution and morphology protein 12 (MDM12, Q92328); Cardiolipin synthase (CMP-forming) (CRD1, Q07560); lipase Cldp1 (CENPK1137D_3078, N1P9W4); transacylase Taz1p (CENPK1137D_1833, N1NWI7)

## Metabolites
(2E)-Hexadecenoyl-CoA; 1-MLCL(0:0/16:0/16:0/16:0); 1-palmitoylglycerol 3-phosphate; 2-MLCL(16:0/16:0/16:0/0:0); CDP-DG(14:0/14:0); CDP-DG(14:1(11Z)/20:1(11Z)); CL(14:0/14:0/14:1(11Z)/20:1(11Z)); Coenzyme A; Cytidine monophosphate; Cytidine triphosphate; Glycerol 3-phosphate; Glycerone phosphate; Hydrogen Ion; NADP; NADPH; PA(14:0/14:0); PG(14:0/14:0); PGP(14:0/14:0); Palmityl-CoA; Phosphate; Pyrophosphate; Water

## References
PMID 8196651, PMID 7961476, PMID 15210723, PMID 7476212, PMID 8789261, PMID 9169874, PMID 11544256, PMID 8196765, PMID 24374639, PMID 7608137, PMID 1332308, PMID 8972579, PMID 8203164

Pathway: Cardiolipin Biosynthesis CL(14:0/14:0/14:1(11Z)/20:1(11Z)) (SMP0007235, PW008093)